Amino sugar and nucleotide sugar metabolism in Pseudomonas aeruginosa
Subsystem of Pseudomonas_aeruginosa_T38079_SEED_model (liaochen1988/Source_code_for_Pseudomonas_Metabolomics_Paper), a genome-scale metabolic model of Pseudomonas aeruginosa. It holds 10 reactions and 11 genes.
The model file names no subsystems; reactions are grouped by the subsystem or pathway that their identifiers have in BiGG, VMH, KEGG or MetaCyc, so a group may be only a fragment of its pathway.

reaction | equation | compartment | EC | gene rule | PMID
CDPglucose 4,6-hydro-lyase | CDP-glucose → H2O + CDP-4-dehydro-6-deoxy-D-glucose | cytosol_0 | 4.2.1.45 | fig|287.6628.peg.5941 | -
N-Acetyl-D-glucosamine-6-phosphate amidohydrolase | H2O + N-Acetyl-D-glucosamine 6-phosphate ⇌ Acetate + D-Glucosamine phosphate | cytosol_0 | 3.5.1.25 | fig|287.6628.peg.1253 | -
D glucosamine 6 phosphate aminohydrolase ketol isomerizing | H2O + D-Glucosamine phosphate → NH3 + D-fructose-6-phosphate | cytosol_0 | 3.5.99.6 | fig|287.6628.peg.1252 | -
D-Glucosamine 1-phosphate 1,6-phosphomutase | D-Glucosamine1-phosphate ⇌ D-Glucosamine phosphate | cytosol_0 | 5.4.2.10 | fig|287.6628.peg.5546 | -
N-Acetyl-D-glucosamine 6-phosphate 2-epimerase | N-Acetyl-D-glucosamine 6-phosphate ⇌ N-Acetylmannosamine 6-phosphate | cytosol_0 | 5.1.3.9 | fig|287.6628.peg.4217 | -
UDP-N-acetylmuramate:NADP+ oxidoreductase | NADP + UDP-MurNAc ⇌ NADPH + H+ + UDP-N-acetylglucosamine enolpyruvate | cytosol_0 | 1.1.1.158, 1.3.1.98 | fig|287.6628.peg.2052 | -
Phosphoenolpyruvate UDP N acetyl D glucosamine 1 carboxyvinyl transferase | UDP-N-acetylglucosamine + Phosphoenolpyruvate ⇌ Phosphate + UDP-N-acetylglucosamine enolpyruvate | cytosol_0 | 2.5.1.7 | fig|287.6628.peg.5092 | -
Acetyl-CoA:D-glucosamine-1-phosphate N-acetyltransferase | Acetyl-CoA + D-Glucosamine1-phosphate → CoA + H+ + N-Acetyl-D-glucosamine1-phosphate | cytosol_0 | 2.3.1.157 | fig|287.6628.peg.6421 and fig|287.6628.peg.6421 | -
UTP:N-acetyl-alpha-D-glucosamine-1-phosphate uridylyltransferase | UTP + N-Acetyl-D-glucosamine1-phosphate ⇌ PPi + UDP-N-acetylglucosamine | cytosol_0 | 2.7.7.23 | fig|287.6628.peg.6421 and fig|287.6628.peg.6421 | -
UDP-N-acetyl-D-glucosamine 4-epimerase | UDP-N-acetylglucosamine ⇌ UDP-N-acetyl-D-galactosamine | cytosol_0 | 5.1.3.2, 5.1.3.7 | fig|287.6628.peg.921 or fig|287.6628.peg.4107 or fig|287.6628.peg.1880 | -